Valine, leucine and isoleucine biosynthesis in Staphylococcus aureus
Subsystem of 72759.16 (emmamglass/PATHGENN), a genome-scale metabolic model of Staphylococcus aureus. It holds 16 reactions and 10 genes.
The model file names no subsystems; reactions are grouped by the subsystem or pathway that their identifiers have in BiGG, VMH, KEGG or MetaCyc, so a group may be only a fragment of its pathway.
The model names genes by KEGG entries, such as sau:SA1860. These are probably homologs, not this organism's own genes.

1. (S)-2-acetolactate pyruvate-lyase (carboxylating), EC 2.2.1.6, 4.1.3.18
   2 Pyruvate + H+ -> CO2 + (2S)-2-hydroxy-2-methyl-3-oxobutanoate  (cytosol)
   Genes: sau:SA1860 or sau:SA1859 or sau:SA2008

2. (R)-2,3-Dihydroxy-3-methylbutanoate:NADP+ oxidoreductase (isomerizing), EC 1.1.1.86
   NADPH + H+ + (2S)-2-hydroxy-2-methyl-3-oxobutanoate <-> NADP + (2R)-2,3-dihydroxy-3-methylbutanoate  (cytosol)
   Genes: sau:SA1861

3. (R)-2,3-Dihydroxy-3-methylbutanoate hydro-lyase, EC 4.2.1.9
   (2R)-2,3-dihydroxy-3-methylbutanoate -> H2O + 3-Methyl-2-oxobutanoate  (cytosol)
   Genes: sau:SA1858

4. 2-Isopropylmalate Synthase, EC 2.3.3.13, 4.1.3.12
   H2O + Acetyl-CoA + 3-Methyl-2-oxobutanoate -> 2-Isopropylmalate + CoA + H+  (cytosol)
   Genes: sav:SAV0977 or sau:SA1862

5. Isopropylmalate Isomerase, EC 4.2.1.33
   2-Isopropylmalate <-> H2O + 2-Isopropylmaleate  (cytosol)
   Genes: sau:SA1865 or sau:SA1864

6. Isopropylmalate Isomerase, EC 4.2.1.33
   3-Isopropylmalate <-> 2-Isopropylmaleate + H2O  (cytosol)
   Genes: sau:SA1865 or sau:SA1864

7. (S)-2-Acetolactate methylmutase, EC 1.1.1.86, 5.4.99.3
   (2S)-2-hydroxy-2-methyl-3-oxobutanoate <-> 2-Oxo-3-hydroxyisovalerate  (cytosol)
   Genes: sau:SA1861

8. (R)-2,3-Dihydroxy-3-methylbutanoate:NADP+ oxidoreductase, EC 1.1.1.86
   NADP + 2,3-Dihydroxy-isovalerate <-> NADPH + H+ + 2-Oxo-3-hydroxyisovalerate  (cytosol)
   Genes: sau:SA1861

9. (R)-2-Methylmalate Hydro-Lyase, EC 4.2.1.35
   D-Citramalate <-> H2O + Citraconate  (cytosol)
   Genes: sau:SA1865 or sau:SA1864

10. 2-methylmaleate hydratase
   Citraconate + H2O <-> D-erythro-3-Methylmalate  (cytosol)
   Genes: sau:SA1865 or sau:SA1864

11. (2R,3S)-3-methylmalate:NAD+ oxidoreductase, EC 1.1.1.85
   NAD + D-erythro-3-Methylmalate -> NADH + CO2 + 2-Oxobutyrate  (cytosol)
   Genes: sau:SA1863

12. Acetolactate Synthase, EC 2.2.1.6
   Pyruvate + H+ + 2-Oxobutyrate <-> CO2 + 2-Aceto-2-hydroxybutanoate  (cytosol)
   Genes: sau:SA1860 or sau:SA1859 or sau:SA2008

13. (S)-2-Aceto-2-hydroxybutanoate:NADP+ oxidoreductase (isomerizing), EC 1.1.1.86, 5.4.99.3
   2-Aceto-2-hydroxybutanoate <-> (R)-3-Hydroxy-3-methyl-2-oxopentanoate  (cytosol)
   Genes: sau:SA1861

14. (R)-2,3-Dihydroxy-3-methylpentanoate:NADP+ oxidoreductase, EC 1.1.1.86
   NADP + 2,3-Dihydroxy-3-methylvalerate <-> NADPH + H+ + (R)-3-Hydroxy-3-methyl-2-oxopentanoate  (cytosol)
   Genes: sau:SA1861

15. Dihydroxy-Acid Dehydratase, EC 4.2.1.9
   2,3-Dihydroxy-3-methylvalerate -> H2O + 3MOP  (cytosol)
   Genes: sau:SA1858

16. (2R,3S)-3-isopropylmalate:NAD+ oxidoreductase, EC 1.1.1.85
   NAD + 3-Isopropylmalate <-> 2-isopropyl-3-oxosuccinate + NADH + H+  (cytosol)
   Genes: sau:SA1863

Genes: sau:SA1860, sau:SA1859, sau:SA2008, sav:SAV0977, sau:SA1862, sau:SA1865, sau:SA1864, sau:SA1858, sau:SA1861, sau:SA1863